Pathway: Pentose and glucuronate interconversions - Campylobacter coli FB1
KEGG pathway ccof00040
Organism: Campylobacter coli FB1 (Prokaryotes > Bacteria > Campylobacterota > Campylobacter)
Projected from a reference pathway through KEGG orthologs, so not all of it need apply to this organism.
Class: Metabolism > Carbohydrate metabolism

Reactions:
- D-Glucose 1-phosphate => UDP-glucose. UTP + D-Glucose 1-phosphate <=> Diphosphate + UDP-glucose (R00289, EC 2.7.7.9). Catalysed by UTP--glucose-1-phosphate uridylyltransferase: gtaB (VC76_07580).
- D-Altronate => 2-Dehydro-3-deoxy-D-gluconate. D-Altronate <=> 2-Dehydro-3-deoxy-D-gluconate + H2O (R01540, EC 4.2.1.7). Catalysed by altronate dehydratase small subunit: uxaA_1 (VC76_02540); altronate dehydratase large subunit: uxaA_2 (VC76_02545).
- D-Ribulose 5-phosphate <=> D-Xylulose 5-phosphate (R01529, EC 5.1.3.1). Catalysed by ribulose-phosphate 3-epimerase: rpe (VC76_02360).
